Folate metabolism in Pseudoflavonifractor capillosus strain ATCC 29799
Subsystem of AGORA2 Pseudoflavonifractor capillosus strain ATCC 29799, a genome-scale metabolic model of Pseudoflavonifractor capillosus strain ATCC 29799, version 2.01. It holds 9 reactions and 11 genes.
Reactions are grouped by the subsystem they have in other AGORA2 strains.

- 7,8-dihydroneopterin 3-triphosphate(4-) + 3 Water → Dihydroneopterin + 2 proton + 3 hydrogenphosphate in the cytoplasm. alkaline phosphatase (Dihydroneopterin) (EC 3.1.3.1), encoded by 411467.6.peg.127 and 411467.6.peg.2613.
- meso-2,6-Diaminoheptanedioate + Water + Nicotinamide adenine dinucleotide phosphate ⇌ proton + L-2-Amino-6-oxopimelate + Nicotinamide adenine dinucleotide phosphate - reduced + Ammonium in the cytoplasm. Meso-diaminopimelate D-dehydrogenase (EC 1.4.1.16), encoded by 411467.6.3302.peg.
- 7,8-Dihydrofolate + Nicotinamide adenine dinucleotide phosphate ⇌ Folate + Nicotinamide adenine dinucleotide phosphate - reduced in the cytoplasm. dihydrofolate reductase (EC 1.5.1.3), encoded by 411467.6.peg.3306 or 411467.6.peg.3381.
- 7,8-Dihydrofolate + proton + Nicotinamide adenine dinucleotide phosphate - reduced ⇌ Nicotinamide adenine dinucleotide phosphate + 5,6,7,8-Tetrahydrofolate in the cytoplasm. Dihydrofolate Reductase (EC 1.5.1.3), encoded by 411467.6.3306_12.peg or 411467.6.3381_12.peg.
- ATP + Formate + 5,6,7,8-Tetrahydrofolate → 10-Formyltetrahydrofolate + ADP + hydrogenphosphate in the cytoplasm. Formate-Tetrahydrofolate Ligase (EC 6.3.2.17), encoded by 411467.6.peg.45.
- Water + 5,10-Methenyltetrahydrofolate ⇌ 10-Formyltetrahydrofolate + proton in the cytoplasm. Methenyltetrahydrofolate Cyclohydrolase (EC 3.5.4.9), encoded by 411467.6.peg.1641 or 411467.6.peg.45.
- 5-formyltetrahydrofolate(2-) + ATP → ADP + 5,10-Methenyltetrahydrofolate + hydrogenphosphate in the cytoplasm. 5-Formethyltetrahydrofolate Cyclo-Ligase (EC 6.3.3.2), encoded by 411467.6.peg.697.
- 5,10-Methylenetetrahydrofolate + Nicotinamide adenine dinucleotide phosphate ⇌ 5,10-Methenyltetrahydrofolate + Nicotinamide adenine dinucleotide phosphate - reduced in the cytoplasm. Methylenetetrahydrofolate Dehydrogenase (NADP) (EC 1.5.1.5), encoded by 411467.6.peg.1641.
- 5-Methyltetrahydrofolate + Nicotinamide adenine dinucleotide phosphate ⇌ 2 proton + 5,10-Methylenetetrahydrofolate + Nicotinamide adenine dinucleotide phosphate - reduced in the cytoplasm. methylenetetrahydrofolate reductase NADPH2 (EC 1.5.1.20), encoded by 411467.6.peg.2761.

Genes: 411467.6.peg.127, 411467.6.peg.2613, 411467.6.3302.peg, 411467.6.peg.3306, 411467.6.peg.3381, 411467.6.3306_12.peg, 411467.6.3381_12.peg, 411467.6.peg.697, 411467.6.peg.45, 411467.6.peg.2761, 411467.6.peg.1641